One subsystem of Model Exported from COBRA Toolbox (arendma/COMMIT), a genome-scale metabolic model of Chlamydomonas reinhardtii: 28 reactions and 25 genes.

- S-Adenosyl-L-homocysteine + H2O ⇌ Adenosine + L-Homocysteine in the cytosol. adenosylhomocysteinase, encoded by Cre03.g204250.t1.2.
- S-Adenosyl-L-homocysteine + H2O ⇌ Adenosine + L-Homocysteine in the mitochondria. adenosylhomocysteinase, mitochondria (EC 3.3.1.1), encoded by Cre03.g204250.t1.2.
- H+ + L-Homocysteine + 5-Methyltetrahydropteroyltri-L-glutamate → Tetrahydropteroyltri-L-glutamate + L-Methionine in the mitochondria. 5-methyltetrahydropteroyltriglutamate---homocysteine S-methyltransferase (EC 2.1.1.14), encoded by Cre03.g180750.t1.2.
- ATP + H2O + L-Methionine → S-Adenosyl-L-methionine + H+ + Phosphate + Diphosphate in the mitochondria. methionine adenosyltransferase, mitochondria (EC 2.5.1.6), encoded by Cre06.g250200.t1.2.
- O-Acetyl-L-homoserine + Reduced thioredoxin + Thiosulfate → Acetate + H+ + L-Homocysteine + HSO3- + Oxidized thioredoxin in the chloroplast. O-acetyl-L-homoserine acetate-lyase (EC 2.5.1.49), encoded by (Cre03.g144627.t1.1 and Cre10.g446100.t1.2) or (Cre03.g144627.t1.1 and Cre05.g243050.t1.2) or (Cre03.g144627.t1.1 and Cre01.g066552.t1.1).
- O-Acetyl-L-homoserine + Hydrogen sulfide → Acetate + L-Homocysteine in the chloroplast. O-acetyl-L-homoserine:hydrogen sulfide S-(3-amino-3-carboxypropyl)transferase (EC 2.5.1.49), encoded by Cre03.g144627.t1.1.
- O-Acetyl-L-homoserine + L-Cysteine → Acetate + L-Cystathionine + H+ in the chloroplast. O-Acetyl-L-homoserine succinate-lyase (EC 2.5.1.48), encoded by Cre03.g144627.t1.1.
- L-Cystathionine + H2O → L-Homocysteine + Ammonium + Pyruvate in the chloroplast. cystathionine beta-lyase (EC 4.4.1.8), encoded by Cre16.g669550.t1.2.
- L-Cysteine + O-Phospho-L-homoserine → L-Cystathionine + Phosphate in the chloroplast. cystathione synthase (EC 4.2.1.22), encoded by Cre03.g144627.t1.1.
- S-Adenosyl-L-methionine + DNA cytosine → S-Adenosyl-L-homocysteine + DNA 5-methylcytosine + H+ in the nucleus. DNA (cytosine-5-)-methyltransferase (EC 2.1.1.37), encoded by Cre10.g461750.t1.1 or Cre12.g484600.t1.2.
- S-Adenosylmethioninamine + Putrescine → 5-Methylthioadenosine + H+ + Spermidine in the mitochondria. S-adenosylmethioninamine:putrescine 3-aminopropyltransferase, mitochondria (EC 2.5.1.16), encoded by Cre12.g558450.t1.2.
- 5-Methylthio-5-deoxy-D-ribulose 1-phosphate ⇌ 2,3-diketo-5-methylthio-1-phosphopentane + H2O in the cytosol. S-Methyl-5-thio-D-ribulose-1-phosphate hydro-lyase, no gene assigned.
- 2,3-diketo-5-methylthio-1-phosphopentane → 2-Hydroxy-3-keto-5-methylthiopentenyl-1-phosphate + H+ in the cytosol. acireductone synthase (EC 3.1.3.77, 5.3.2.5), encoded by Cre01.g016528.t1.1.
- 2-Hydroxy-3-keto-5-methylthiopentenyl-1-phosphate + H2O → 1,2-Dihydroxy-5-(methylthio)pent-1-en-3-one + Phosphate in the cytosol. acireductone synthase, phosphate forming, encoded by Cre01.g016528.t1.1.
- 1,2-Dihydroxy-5-(methylthio)pent-1-en-3-one + O2 → 2-Keto-4-methylthiobutyric acid + Formate + H+ in the cytosol. acireductone dioxygenase (EC 1.13.11.54), encoded by Cre12.g542850.t1.2.
- 2-Keto-4-methylthiobutyric acid + L-Glutamate → 2-Oxoglutarate + L-Methionine in the cytosol. methionine-oxoglutarate transaminase, no gene assigned.
- ATP + H2O + L-Methionine → S-Adenosyl-L-methionine + Phosphate + Diphosphate in the cytosol. methionine adenosyltransferase, encoded by Cre06.g250200.t1.2.
- S-Adenosyl-L-methionine → 1-Aminocyclopropane-1-carboxylate + 5-Methylthioadenosine + H+ in the cytosol. 1-aminocyclopropane-1-carboxylate synthase (EC 4.4.1.14), encoded by Cre06.g306400.t1.2.
- 5-Methylthioadenosine + Phosphate → 5-Methylthio-5-deoxy-D-ribose 1-phosphate + Adenine in the cytosol. S-methyl-5'-thioadenosine phosphorylase, encoded by Cre08.g363300.t1.2.
- 5-Methylthio-5-deoxy-D-ribose 1-phosphate → 5-Methylthio-5-deoxy-D-ribulose 1-phosphate in the cytosol. S-methyl-5-thioribose-1-phosphate isomerase, encoded by Cre16.g687518.t1.1 or Cre16.g673550.t1.1.
- 5-Methylthioadenosine + H2O → 5-Methylthio-D-ribose + Adenine in the cytosol. methylthioadenosine nucleosidase - adenosylhomocysteine nucleosidase (EC 3.2.2.16, 3.2.2.9), encoded by Cre03.g162550.t1.1.
- 5-Methylthio-D-ribose + ATP → 5-Methylthio-5-deoxy-D-ribose 1-phosphate + ADP + H+ in the cytosol. S-methyl-5-thioribose kinase, encoded by Cre16.g673550.t1.1.
- S-Adenosyl-L-methionine + H+ → S-Adenosylmethioninamine + CO2 in the cytosol. S-adenosyl-L-methionine carboxy-lyase, encoded by Cre03.g205900.t1.2.
- S-Adenosylmethioninamine + Putrescine → 5-Methylthioadenosine + H+ + Spermidine in the cytosol. S-adenosylmethioninamine:putrescine 3-aminopropyltransferase, encoded by Cre12.g558450.t1.2.
- ATP + L-Methionine + tRNA(Met) → AMP + H+ + L-Methionyl-tRNA (Met) + Diphosphate in the cytosol. methionine---tRNA ligase, encoded by Cre12.g487100.t1.2 or Cre02.g087950.t1.2.
- 10-Formyltetrahydrofolate + L-Methionyl-tRNA (Met) → N-Formylmethionyl-tRNA + H+ + 5,6,7,8-Tetrahydrofolate in the cytosol. methionyl-tRNA formyltransferase, encoded by Cre12.g560550.t1.1 or Cre09.g392729.t1.1.
- H2O + L-Methionyl-tRNA (Met) → L-Methionine + tRNA(Met) in the cytosol. Methionine-tRNA aminoacylhydrolase, encoded by Cre17.g747297.t1.1 or Cre02.g076600.t1.2.
- 1,2-Dihydroxy-5-(methylthio)pent-1-en-3-one + O2 → 3-(Methylthio)propionic acid + Carbon monoxide + Formate + H+ in the cytosol. acireductone dioxygenase, CO forming, encoded by Cre12.g542850.t1.2.

Genes: Cre03.g204250.t1.2, Cre12.g542850.t1.2, Cre06.g306400.t1.2, Cre01.g016528.t1.1, Cre03.g144627.t1.1, Cre10.g446100.t1.2, Cre05.g243050.t1.2, Cre01.g066552.t1.1, Cre16.g669550.t1.2, Cre10.g461750.t1.1, Cre12.g484600.t1.2, Cre08.g363300.t1.2, Cre16.g673550.t1.1, Cre16.g687518.t1.1, Cre06.g250200.t1.2, Cre12.g560550.t1.1, Cre09.g392729.t1.1, Cre12.g487100.t1.2, Cre02.g087950.t1.2, Cre03.g180750.t1.2, Cre17.g747297.t1.1, Cre02.g076600.t1.2, Cre03.g205900.t1.2, Cre12.g558450.t1.2, Cre03.g162550.t1.1

Subsystem: Methionine metabolism